Biosynthesis of secondary metabolites - Candidatus Ishikawaella capsulata (part 2 of 2)
KEGG pathway icp01110
Organism: Candidatus Ishikawaella capsulata (Prokaryotes > Bacteria > Enterobacteria > Ishikawella)
Derived from the reference map by orthology, which does not show that the pathway is active here.

## Further reactions
  trans-Anhydromevalonate 5-phosphate <=> Isopentenyl phosphate. trans-Anhydromevalonate 5-phosphate <=> Isopentenyl phosphate + CO2 (R12895, EC 4.1.1.126). Catalysed by flavin prenyltransferase: ubiX (ICMP_045).
  L-Glutamate <=> L-Glutamyl-tRNA(Glu). tRNA(Glu) + L-Glutamate + ATP <=> L-Glutamyl-tRNA(Glu) + Diphosphate + AMP (R05578, EC 6.1.1.17). Catalysed by glutamyl-tRNA synthetase: gltX (ICMP_107).
  Uroporphyrinogen III <=> Coproporphyrinogen III. Uroporphyrinogen III <=> Coproporphyrinogen III + 4 CO2 (R03197, EC 4.1.1.37). Catalysed by uroporphyrinogen decarboxylase: hemE (ICMP_523).
  Glycine <=> L-Serine. 5,10-Methylenetetrahydrofolate + Glycine + H2O <=> Tetrahydrofolate + L-Serine (R00945, EC 2.1.2.1). Catalysed by glycine hydroxymethyltransferase: glyA (ICMP_382).
  Glycine <=> Ammonia. Glycine + Tetrahydrofolate + NAD+ <=> 5,10-Methylenetetrahydrofolate + Ammonia + CO2 + NADH + H+ (R01221, EC 1.4.1.27). Catalysed by dihydrolipoyl dehydrogenase: lpd (ICMP_384).
  4-Hydroxy-3-polyprenylbenzoate <=> 2-Polyprenylphenol. 2-Polyprenylphenol + CO2 <=> 4-Hydroxy-3-polyprenylbenzoate (R04985, EC 4.1.1.98). Catalysed by flavin prenyltransferase: ubiX.
  D-Glyceraldehyde 3-phosphate + Pyruvate <=> 1-Deoxy-D-xylulose 5-phosphate. Pyruvate + D-Glyceraldehyde 3-phosphate <=> 1-Deoxy-D-xylulose 5-phosphate + CO2 (R05636, EC 2.2.1.7). Catalysed by 1-deoxy-D-xylulose-5-phosphate synthase: dxs (ICMP_353).
  Anthraniloyl-CoA <=> 2-Methylquinolin-4-ol. Anthraniloyl-CoA + 2 Malonyl-CoA <=> 2-Methylquinolin-4-ol + 3 CO2 + 3 CoA (R12049, EC 2.3.1.-). Catalysed by acyl carrier protein: acpP (ICMP_369).
  Indoleglycerol phosphate <=> Indole. Indoleglycerol phosphate <=> Indole + D-Glyceraldehyde 3-phosphate (R02340, EC 4.2.1.20). Catalysed by tryptophan synthase alpha chain: trpA; tryptophan synthase beta chain: trpB.
  L-Methionine <=> S-Adenosyl-L-methionine. Orthophosphate + Diphosphate + S-Adenosyl-L-methionine <=> ATP + L-Methionine + H2O (R00177, EC 2.5.1.6). Catalysed by S-adenosylmethionine synthetase: metK (ICMP_558).
  3-Methyl-2-oxobutanoic acid <=> 2-Dehydropantoate. 5,10-Methylenetetrahydrofolate + 3-Methyl-2-oxobutanoic acid + H2O <=> Tetrahydrofolate + 2-Dehydropantoate (R01226, EC 2.1.2.11). Catalysed by 3-methyl-2-oxobutanoate hydroxymethyltransferase: panB (ICMP_212).
  (R)-Pantoate + beta-Alanine <=> Pantothenate. ATP + (R)-Pantoate + beta-Alanine <=> AMP + Diphosphate + Pantothenate (R02473, EC 6.3.2.1). Catalysed by pantoate--beta-alanine ligase: panC (ICMP_213).
  L-Arogenate <=> L-Phenylalanine. L-Arogenate <=> L-Phenylalanine + H2O + CO2 (R00691, EC 4.2.1.51). Catalysed by chorismate mutase / prephenate dehydratase: pheA.
  L-Glutamate + L-Cysteine => gamma-L-Glutamyl-L-cysteine. ATP + L-Glutamate + L-Cysteine <=> ADP + Orthophosphate + gamma-L-Glutamyl-L-cysteine (R00894, EC 6.3.2.2). Catalysed by glutamate---cysteine ligase: gshA (ICMP_552).
  trans,trans-Farnesyl diphosphate <=> di-trans,poly-cis-Undecaprenyl diphosphate. trans,trans-Farnesyl diphosphate + 8 Isopentenyl diphosphate <=> di-trans,poly-cis-Undecaprenyl diphosphate + 8 Diphosphate (R06447, EC 2.5.1.31). Catalysed by undecaprenyl diphosphate synthase: ispU (ICMP_201).
  Acyl-carrier protein + Malonyl-CoA <=> Malonyl-[acyl-carrier protein]. Malonyl-CoA + Acyl-carrier protein <=> CoA + Malonyl-[acyl-carrier protein] (R01626, EC 2.3.1.39). Catalysed by [acyl-carrier-protein] S-malonyltransferase: fabD (ICMP_371).
  Acetyl-CoA <=> Malonyl-CoA. ATP + Acetyl-CoA + HCO3- <=> ADP + Orthophosphate + Malonyl-CoA (R00742, EC 6.4.1.2). Catalysed by acetyl-CoA carboxylase, biotin carboxylase subunit: accC (ICMP_191); acetyl-CoA carboxylase carboxyl transferase subunit alpha: accA (ICMP_194); acetyl-CoA carboxylase carboxyl transferase subunit beta: accD (ICMP_042); acetyl-CoA carboxylase biotin carboxyl carrier protein: accB (ICMP_190).
  Malonyl-CoA <=> Dodecanoyl-[acyl-carrier protein]. Malonyl-CoA + Acetyl-CoA <=> Dodecanoyl-[acyl-carrier protein] (R11671). Catalysed by 3-oxoacyl-[acyl-carrier protein] reductase: fabG (ICMP_370); enoyl-[acyl-carrier protein] reductase I: fabI (ICMP_083); [acyl-carrier-protein] S-malonyltransferase: fabD.
  L-Aspartate <=> Oxaloacetate. L-Aspartate + 2-Oxoglutarate <=> Oxaloacetate + L-Glutamate (R00355, EC 2.6.1.1). Catalysed by aspartate aminotransferase: aspC.
  Pyruvate <=> Phosphoenolpyruvate. ATP + Pyruvate <=> ADP + Phosphoenolpyruvate (R00200, EC 2.7.1.40). Catalysed by pyruvate kinase: pykF (ICMP_442).
  Pyruvate <=> Acetyl-CoA. Pyruvate + CoA + NAD+ <=> Acetyl-CoA + CO2 + NADH + H+ (R00209, EC 1.2.1.104). Catalysed by pyruvate dehydrogenase E1 component: aceE (ICMP_386); dihydrolipoyl dehydrogenase: lpd; pyruvate dehydrogenase E2 component (dihydrolipoyllysine-residue acetyltransferase): aceF (ICMP_385).
  4-Coumarate <=> 4-Hydroxystyrene. 4-Coumarate <=> 4-Hydroxystyrene + CO2 (R02952, EC 4.1.1.102). Catalysed by flavin prenyltransferase: ubiX.
  L-Tyrosine <=> 3-(4-Hydroxyphenyl)pyruvate. L-Tyrosine + 2-Oxoglutarate <=> 3-(4-Hydroxyphenyl)pyruvate + L-Glutamate (R00734, EC 2.6.1.1, 2.6.1.9). Catalysed by aspartate aminotransferase: aspC; histidinol-phosphate aminotransferase: hisC.
  Dimethylallyl diphosphate <=> tRNA containing 6-isopentenyladenosine. Dimethylallyl diphosphate + tRNA adenine <=> Diphosphate + tRNA containing 6-isopentenyladenosine (R01122, EC 2.5.1.75). Catalysed by tRNA dimethylallyltransferase: miaA (ICMP_177).
  2-Oxoglutarate <=> Succinyl-CoA. 2-Oxoglutarate + CoA + NAD+ <=> Succinyl-CoA + CO2 + NADH + H+ (R08549, EC 1.2.1.105). Catalysed by 2-oxoglutarate dehydrogenase E1 component: sucA (ICMP_485); dihydrolipoyl dehydrogenase: lpd; 2-oxoglutarate dehydrogenase E2 component (dihydrolipoamide succinyltransferase): sucB (ICMP_484).
  L-Glutamate <=> N-Acetyl-L-glutamate. Acetyl-CoA + L-Glutamate <=> CoA + N-Acetyl-L-glutamate (R00259, EC 2.3.1.1). Catalysed by amino-acid N-acetyltransferase: argA (ICMP_133).
  N-Acetyl-L-glutamate <=> N-Acetyl-L-glutamate 5-phosphate. ATP + N-Acetyl-L-glutamate <=> ADP + N-Acetyl-L-glutamate 5-phosphate (R02649, EC 2.7.2.8). Catalysed by acetylglutamate kinase: argB (ICMP_026).
  Uroporphyrinogen I <=> Coproporphyrinogen I. Uroporphyrinogen I <=> Coproporphyrinogen I + 4 CO2 (R04972, EC 4.1.1.37). Catalysed by uroporphyrinogen decarboxylase: hemE.
  Heme <=> Heme O. Heme + H2O + trans,trans-Farnesyl diphosphate <=> Heme O + Diphosphate (R07411, EC 2.5.1.141). Catalysed by heme o synthase: cyoE (ICMP_351).
  3-Phospho-D-glycerate <=> 3-Phospho-D-glyceroyl phosphate. ATP + 3-Phospho-D-glycerate <=> ADP + 3-Phospho-D-glyceroyl phosphate (R01512, EC 2.7.2.3). Catalysed by phosphoglycerate kinase: pgk (ICMP_153).
  L-Serine <=> Pyruvate. L-Serine <=> Pyruvate + Ammonia (R00220, EC 4.3.1.19). Catalysed by threonine dehydratase: ilvA (ICMP_037).
  O-Phospho-L-serine <=> 3-Phosphonooxypyruvate. O-Phospho-L-serine + 2-Oxoglutarate <=> 3-Phosphonooxypyruvate + L-Glutamate (R04173, EC 2.6.1.52). Catalysed by phosphoserine aminotransferase: serC (ICMP_381).
  L-Cystathionine <=> L-Homocysteine. L-Cystathionine + H2O <=> L-Homocysteine + Ammonia + Pyruvate (R01286, EC 4.4.1.13). Catalysed by cysteine-S-conjugate beta-lyase: metC (ICMP_569).
  2-(2'-Methylthio)ethylmalic acid <=> 3-(2'-Methylthio)ethylmalic acid (R08620, EC 4.2.1.170). Catalysed by 3-isopropylmalate/(R)-2-methylmalate dehydratase large subunit: leuC.
  L-Homocysteine <=> L-Methionine. 5-Methyltetrahydropteroyltri-L-glutamate + L-Homocysteine <=> Tetrahydropteroyltri-L-glutamate + L-Methionine (R04405, EC 2.1.1.14). Catalysed by 5-methyltetrahydropteroyltriglutamate--homocysteine methyltransferase: metE (ICMP_626).
  2-Phospho-D-glycerate <=> Phosphoenolpyruvate. 2-Phospho-D-glycerate <=> Phosphoenolpyruvate + H2O (R00658, EC 4.2.1.11). Catalysed by enolase 1/2/3: eno (ICMP_130).
  2-Phospho-D-glycerate <=> 3-Phospho-D-glycerate (R01518, EC 5.4.2.11). Catalysed by 2,3-bisphosphoglycerate-dependent phosphoglycerate mutase: gpmA (ICMP_481).
  Ammonia <=> L-Glutamine. L-Glutamine + H2O <=> L-Glutamate + Ammonia (R00256, EC 6.3.5.5). Catalysed by carbamoyl-phosphate synthase large subunit: carB; carbamoyl-phosphate synthase small subunit: carA.
  ADP <=> ATP. ATP + NDP <=> ADP + Nucleoside triphosphate (R00331, EC 2.7.4.6). Catalysed by nucleoside-diphosphate kinase: ndk (ICMP_070).
  N-Acetyl-L-glutamate 5-semialdehyde <=> N-Acetyl-L-glutamate 5-phosphate. N-Acetyl-L-glutamate 5-semialdehyde + Orthophosphate + NADP+ <=> N-Acetyl-L-glutamate 5-phosphate + NADPH + H+ (R03443, EC 1.2.1.38). Catalysed by N-acetyl-gamma-glutamyl-phosphate reductase: argC (ICMP_025).
  D-Ribulose 5-phosphate <=> D-Xylulose 5-phosphate (R01529, EC 5.1.3.1). Catalysed by ribulose-phosphate 3-epimerase: rpe (ICMP_641).
  D-Fructose 6-phosphate <=> D-Fructose 1,6-bisphosphate. ATP + D-Fructose 6-phosphate <=> ADP + D-Fructose 1,6-bisphosphate (R00756, EC 2.7.1.11). Catalysed by 6-phosphofructokinase 1: pfkA (ICMP_645).
  D-Fructose 1,6-bisphosphate <=> Glycerone phosphate + D-Glyceraldehyde 3-phosphate (R01068, EC 4.1.2.13). Catalysed by fructose-bisphosphate aldolase, class II: fbaA (ICMP_152).
  D-Glyceraldehyde 3-phosphate <=> Glycerone phosphate (R01015, EC 5.3.1.1). Catalysed by triosephosphate isomerase (TIM): tpiA (ICMP_644).
  D-Glyceraldehyde 3-phosphate <=> 3-Phospho-D-glyceroyl phosphate. D-Glyceraldehyde 3-phosphate + Orthophosphate + NAD+ <=> 3-Phospho-D-glyceroyl phosphate + NADH + H+ (R01061, EC 1.2.1.12). Catalysed by glyceraldehyde 3-phosphate dehydrogenase (phosphorylating): gapA (ICMP_220).
  D-Glyceraldehyde 3-phosphate + D-Fructose 6-phosphate <=> D-Erythrose 4-phosphate + D-Xylulose 5-phosphate. D-Fructose 6-phosphate + D-Glyceraldehyde 3-phosphate <=> D-Erythrose 4-phosphate + D-Xylulose 5-phosphate (R01067, EC 2.2.1.1). Catalysed by transketolase: tktA (ICMP_154).
  D-Glyceraldehyde 3-phosphate + Sedoheptulose 7-phosphate <=> D-Xylulose 5-phosphate + D-Ribose 5-phosphate. Sedoheptulose 7-phosphate + D-Glyceraldehyde 3-phosphate <=> D-Ribose 5-phosphate + D-Xylulose 5-phosphate (R01641, EC 2.2.1.1). Catalysed by transketolase: tktA.
  D-Ribose 5-phosphate <=> 5-Phospho-alpha-D-ribose 1-diphosphate. ATP + D-Ribose 5-phosphate <=> AMP + 5-Phospho-alpha-D-ribose 1-diphosphate (R01049, EC 2.7.6.1). Catalysed by ribose-phosphate pyrophosphokinase: prsA (ICMP_420).
  D-Ribose 5-phosphate <=> D-Ribulose 5-phosphate (R01056, EC 5.3.1.6). Catalysed by ribose 5-phosphate isomerase A: rpiA (ICMP_151).
  D-Glyceraldehyde 3-phosphate + Sedoheptulose 7-phosphate <=> D-Erythrose 4-phosphate + D-Fructose 6-phosphate. Sedoheptulose 7-phosphate + D-Glyceraldehyde 3-phosphate <=> D-Erythrose 4-phosphate + D-Fructose 6-phosphate (R08575, EC 2.2.1.2). Catalysed by transaldolase: talB (ICMP_310).
  2-Oxoadipate <=> Glutaryl-CoA. 2-Oxoadipate + CoA + NAD+ <=> Glutaryl-CoA + CO2 + NADH + H+ (R01933, EC 1.2.1.-). Catalysed by dihydrolipoyl dehydrogenase: lpd; 2-oxoglutarate dehydrogenase E2 component (dihydrolipoamide succinyltransferase): sucB.
  Indole <=> L-Tryptophan. L-Serine + Indole <=> L-Tryptophan + H2O (R00674, EC 4.2.1.20). Catalysed by tryptophan synthase alpha chain: trpA; tryptophan synthase beta chain: trpB.
  Prephenate <=> 3-(4-Hydroxyphenyl)pyruvate. Prephenate + NAD+ <=> 3-(4-Hydroxyphenyl)pyruvate + CO2 + NADH + H+ (R01728, EC 1.3.1.12). Catalysed by chorismate mutase / prephenate dehydrogenase: tyrA.
  Isocitrate <=> Oxalosuccinate. Isocitrate + NADP+ <=> Oxalosuccinate + NADPH + H+ (R01899, EC 1.1.1.42). Catalysed by isocitrate dehydrogenase: icd (ICMP_356).
  Oxalosuccinate <=> 2-Oxoglutarate. Oxalosuccinate <=> 2-Oxoglutarate + CO2 (R00268, EC 1.1.1.42). Catalysed by isocitrate dehydrogenase: icd.
  (S)-Malate <=> Fumarate. (S)-Malate <=> Fumarate + H2O (R01082, EC 4.2.1.2). Catalysed by fumarate hydratase, class II: fumC (ICMP_428).
  alpha-D-Glucose 6-phosphate <=> beta-D-Glucose 6-phosphate (R02739, EC 5.3.1.9). Catalysed by glucose-6-phosphate isomerase: pgi (ICMP_621).
  beta-D-Glucose 6-phosphate <=> D-Glucono-1,5-lactone 6-phosphate. beta-D-Glucose 6-phosphate + NADP+ <=> D-Glucono-1,5-lactone 6-phosphate + NADPH + H+ (R02736, EC 1.1.1.363, 1.1.1.49). Catalysed by glucose-6-phosphate 1-dehydrogenase: zwf (ICMP_227).
  D-Glucono-1,5-lactone 6-phosphate <=> 6-Phospho-D-gluconate. D-Glucono-1,5-lactone 6-phosphate + H2O <=> 6-Phospho-D-gluconate (R02035, EC 3.1.1.31). Catalysed by 6-phosphogluconolactonase: ybhE (ICMP_480).
  6-Phospho-D-gluconate <=> D-Ribulose 5-phosphate. 6-Phospho-D-gluconate + NADP+ <=> D-Ribulose 5-phosphate + CO2 + NADPH + H+ (R01528, EC 1.1.1.44). Catalysed by 6-phosphogluconate dehydrogenase: gnd (ICMP_470).
  6-Phospho-D-gluconate <=> D-Ribulose 5-phosphate. 6-Phospho-D-gluconate + NAD+ <=> D-Ribulose 5-phosphate + CO2 + NADH + H+ (R10221, EC 1.1.1.343). Catalysed by 6-phosphogluconate dehydrogenase: gnd.
  beta-D-Glucose 6-phosphate <=> D-Glucono-1,5-lactone 6-phosphate. beta-D-Glucose 6-phosphate + NAD+ <=> D-Glucono-1,5-lactone 6-phosphate + NADH + H+ (R10907, EC 1.1.1.363). Catalysed by glucose-6-phosphate 1-dehydrogenase: zwf.
  alpha-D-Glucose 6-phosphate <=> beta-D-Fructose 6-phosphate (R02740, EC 5.3.1.9). Catalysed by glucose-6-phosphate isomerase: pgi.
  alpha-D-Glucose 6-phosphate <=> D-Fructose 6-phosphate (R13199, EC 5.3.1.9). Catalysed by glucose-6-phosphate isomerase: pgi.
  D-Glucose 6-phosphate <=> D-Glucose. ATP + D-Glucose <=> ADP + D-Glucose 6-phosphate (R00299, EC 2.7.1.2). Catalysed by glucokinase: glk (ICMP_105).
  D-Glucose 6-phosphate <=> D-Fructose 6-phosphate (R00771, EC 5.3.1.9). Catalysed by glucose-6-phosphate isomerase: pgi.
  1D-myo-Inositol 3-phosphate <=> myo-Inositol. 1D-myo-Inositol 3-phosphate + H2O <=> myo-Inositol + Orthophosphate (R01187, EC 3.1.3.25). Catalysed by myo-inositol-1(or 4)-monophosphatase: suhB (ICMP_068).
  L-Homoserine <=> O-Succinyl-L-homoserine. Succinyl-CoA + L-Homoserine <=> CoA + O-Succinyl-L-homoserine (R01777, EC 2.3.1.46). Catalysed by homoserine O-succinyltransferase/O-acetyltransferase: metA (ICMP_622).
  O-Succinyl-L-homoserine <=> Succinate + L-Cystathionine. O-Succinyl-L-homoserine + L-Cysteine <=> L-Cystathionine + Succinate (R03260, EC 2.5.1.48). Catalysed by cystathionine gamma-synthase: metB (ICMP_599).
  Succinate <=> Succinyl-CoA. ATP + Succinate + CoA <=> ADP + Orthophosphate + Succinyl-CoA (R00405, EC 6.2.1.5). Catalysed by succinyl-CoA synthetase alpha subunit: sucD (ICMP_482); succinyl-CoA synthetase beta subunit: sucC (ICMP_483).
  Succinate <=> Fumarate. Quinone + Succinate <=> Hydroquinone + Fumarate (R02164, EC 1.3.5.1). Catalysed by succinate dehydrogenase flavoprotein subunit: sdhA (ICMP_487); succinate dehydrogenase iron-sulfur subunit: sdhB (ICMP_486); succinate dehydrogenase cytochrome b subunit: sdhC (ICMP_489); succinate dehydrogenase membrane anchor subunit: sdhD (ICMP_488).
  L-Threonine <=> 2-Oxobutanoate. L-Threonine <=> 2-Oxobutanoate + Ammonia (R00996, EC 4.3.1.19). Catalysed by threonine dehydratase: ilvA.
  Aminofructose 6-phosphate <=> Iminoerythrose 4-phosphate. Aminofructose 6-phosphate + D-Ribose 5-phosphate <=> Iminoerythrose 4-phosphate + Sedoheptulose 7-phosphate (R06590, EC 2.2.1.1). Catalysed by transketolase: tktA.
  AMP <=> ADP. ATP + AMP <=> 2 ADP (R00127, EC 2.7.4.3). Catalysed by adenylate kinase: adk (ICMP_335).
  IMP <=> 1-(5'-Phosphoribosyl)-5-formamido-4-imidazolecarboxamide. IMP + H2O <=> 1-(5'-Phosphoribosyl)-5-formamido-4-imidazolecarboxamide (R01127, EC 3.5.4.10). Catalysed by phosphoribosylaminoimidazolecarboxamide formyltransferase / IMP cyclohydrolase: purH (ICMP_521).
  IMP <=> Xanthosine 5'-phosphate. IMP + NAD+ + H2O <=> Xanthosine 5'-phosphate + NADH + H+ (R01130, EC 1.1.1.205). Catalysed by IMP dehydrogenase: guaB (ICMP_076).
  Xanthosine 5'-phosphate <=> Xanthine. Xanthosine 5'-phosphate + Diphosphate <=> Xanthine + 5-Phospho-alpha-D-ribose 1-diphosphate (R02142, EC 2.4.2.8). Catalysed by hypoxanthine phosphoribosyltransferase: hpt (ICMP_218).
  Xanthosine <=> Xanthine. Xanthosine + Orthophosphate <=> Xanthine + alpha-D-Ribose 1-phosphate (R02297, EC 2.4.2.1). Catalysed by purine-nucleoside phosphorylase: deoD (ICMP_567).
  Sulfate <=> Adenylyl sulfate. ATP + Sulfate <=> Diphosphate + Adenylyl sulfate (R00529, EC 2.7.7.4). Catalysed by sulfate adenylyltransferase subunit 1: cysN (ICMP_124); sulfate adenylyltransferase subunit 2: cysD (ICMP_125).
  N-Acetylornithine <=> L-Ornithine. N-Acetylornithine + H2O <=> Acetate + L-Ornithine (R00669, EC 3.5.1.16). Catalysed by acetylornithine deacetylase: argE (ICMP_024).
  beta-D-Glucose <=> beta-D-Glucose 6-phosphate. ATP + beta-D-Glucose <=> ADP + beta-D-Glucose 6-phosphate (R01600, EC 2.7.1.2). Catalysed by glucokinase: glk.
  Apo-[acyl-carrier protein] <=> Acyl-carrier protein. CoA + Apo-[acyl-carrier protein] <=> Adenosine 3',5'-bisphosphate + Acyl-carrier protein (R01625, EC 2.7.8.7). Catalysed by holo-[acyl-carrier protein] synthase: acpS (ICMP_449).
  alpha-D-Glucose <=> alpha-D-Glucose 6-phosphate. ATP + alpha-D-Glucose <=> ADP + alpha-D-Glucose 6-phosphate (R01786, EC 2.7.1.2). Catalysed by glucokinase: glk.
  1-(5'-Phosphoribosyl)-5-amino-4-(N-succinocarboxamide)-imidazole <=> 1-(5'-Phosphoribosyl)-5-amino-4-imidazolecarboxamide. 1-(5'-Phosphoribosyl)-5-amino-4-(N-succinocarboxamide)-imidazole <=> Fumarate + 1-(5'-Phosphoribosyl)-5-amino-4-imidazolecarboxamide (R04559, EC 4.3.2.2). Catalysed by adenylosuccinate lyase: purB (ICMP_358).
  1-(5'-Phosphoribosyl)-5-amino-4-imidazolecarboxamide <=> 1-(5'-Phosphoribosyl)-5-formamido-4-imidazolecarboxamide. 10-Formyltetrahydrofolate + 1-(5'-Phosphoribosyl)-5-amino-4-imidazolecarboxamide <=> Tetrahydrofolate + 1-(5'-Phosphoribosyl)-5-formamido-4-imidazolecarboxamide (R04560, EC 2.1.2.3). Catalysed by phosphoribosylaminoimidazolecarboxamide formyltransferase / IMP cyclohydrolase: purH.
  Enzyme N6-(dihydrolipoyl)lysine + NAD+ <=> Enzyme N6-(lipoyl)lysine + NADH + H+ (R07618, EC 1.8.1.4). Catalysed by dihydrolipoyl dehydrogenase: lpd.

## Modules complete in this genome
  Cysteine biosynthesis, serine => cysteine (M00021)
  Shikimate pathway, phosphoenolpyruvate + erythrose-4P => chorismate (M00022)
  Tryptophan biosynthesis, chorismate => tryptophan (M00023)
  Histidine biosynthesis, PRPP => histidine (M00026)
  Threonine biosynthesis, aspartate => homoserine => threonine (M00018)
  Leucine biosynthesis, 2-oxoisovalerate => 2-oxoisocaproate (M00432)
